Peptidoglycan biosynthesis in Corynebacterium casei LMG S-19264
Subsystem of KBase model GCF_000550785.1, a genome-scale metabolic model of Corynebacterium casei LMG S-19264. It holds 7 reactions and 5 genes.
The model file names no subsystems; reactions are grouped by the subsystem or pathway that their identifiers have in BiGG, VMH, KEGG or MetaCyc, so a group may be only a fragment of its pathway.

reaction | equation | compartment | EC | gene rule | PMID
rxn03901_c0: Undecaprenyl-diphosphate phosphohydrolase | H2O + Bactoprenyl diphosphate -> Phosphate + 2 H+ + Undecaprenylphosphate | cytosol | 3.6.1.27 | CCASEI_RS07255 | -
rxn03903_c0: UDPMurAc(oyl-L-Ala-D-gamma-Glu-L-Lys-D-Ala-D-Ala):undecaprenyl-phosphate phospho-N-acetylmuramoyl-pentapeptide-transferase | Undecaprenylphosphate + UDPMurAc(oyl-L-Ala-D-gamma-Glu-L-Lys-D-Ala-D-Ala) <-> UMP + MurAc(oyl-L-Ala-D-gamma-Glu-L-Lys-D-Ala-D-Ala)-diphospho- undecaprenol | cytosol | 2.7.8.13 | mraY [CCASEI_RS05450] | -
rxn03904_c0: UDP-N-acetylmuramoyl-L-alanyl-gamma-D-glutamyl-meso-2,6-diaminopimeloyl-D-alanyl-D-alanine:undecaprenyl-phosphate phospho-N-acetylmuramoyl-pentapeptide-transferase | Undecaprenylphosphate + UDP-N-acetylmuramoyl-L-alanyl-D-glutamyl-6-carboxy-L-lysyl-D-alanyl- D-alanine <-> UMP + Undecaprenyl-diphospho-N-acetylmuramoyl-L-alanyl-D-glutamyl-meso-2-6-diaminopimeloyl-D-alanyl-D-alanine | cytosol | 2.7.8.13 | mraY [CCASEI_RS05450] | -
rxn03408_c0: UDP-N-acetyl-D-glucosamine:undecaprenyl-diphospho-N-acetylmuramoyl-L-alanyl-gamma-D-glutamyl-meso-2,6-diaminopimeloyl-D-alanyl-D-alanine 4-beta-N-acetylglucosaminlytransferase | UDP-N-acetylglucosamine + Undecaprenyl-diphospho-N-acetylmuramoyl-L-alanyl-D-glutamyl-meso-2-6-diaminopimeloyl-D-alanyl-D-alanine <-> UDP + Undecaprenyl-diphospho-N-acetylmuramoyl--N-acetylglucosamine-L-ala-D-glu-meso-2-6-diaminopimeloyl-D-ala-D-ala | cytosol | 2.4.1.227 | murG [CCASEI_RS05465] | -
rxn03409_c0: Undecaprenyl-diphospho-N-acetylmuramoyl-(N-acetylglucosamine)- | ATP + NH3 + Undecaprenyl-diphospho-N-acetylmuramoyl--N-acetylglucosamine-L-ala-D-glu-meso-2-6-diaminopimeloyl-D-ala-D-ala -> ADP + Phosphate + H+ + Undecaprenyl-diphospho-N-acetylmuramoyl-(N-acetylglucosamine)-L-alanyl-D-glutaminyl-meso-2,6-diaminopimeloyl-D-alanyl-D-alanine | cytosol | 6.3.1.2 | CCASEI_RS05155 and glnA [CCASEI_RS04815] and glnA [CCASEI_RS04850] and glnA [CCASEI_RS05220] | -
rxn03933_c0: UDP-N-acetyl-D-glucosamine:N-acetyl-alpha-D-muramyl(oyl-L-Ala-gamma-D-Glu-L-Lys-D-Ala-D-Ala)-diphosphoundecaprenol 4-beta-N-acetylglucosaminlytransferase | UDP-N-acetylglucosamine + MurAc(oyl-L-Ala-D-gamma-Glu-L-Lys-D-Ala-D-Ala)-diphospho- undecaprenol <-> UDP + Undecaprenyl-diphospho-N-acetylmuramoyl-(N-acetylglucosamine)-L-alanyl-gamma-D-glutamyl-L-lysyl-D-alanyl-D-alanine | cytosol | 2.4.1.227 | murG [CCASEI_RS05465] | -
rxn03407_c0: Undecaprenyl-diphospho-N-acetylmuramoyl-(N-acetylglucosamine)-L-alanyl-gamma-D-glutamyl-L-lysyl-D-alanyl-D-alanine:ammonia ligase (ADP-forming) | ATP + NH3 + Undecaprenyl-diphospho-N-acetylmuramoyl-(N-acetylglucosamine)-L-alanyl-gamma-D-glutamyl-L-lysyl-D-alanyl-D-alanine -> ADP + Phosphate + H+ + Undecaprenyl-diphospho-N-acetylmuramoyl-(N-acetylglucosamine)-L-alanyl-D-isoglutaminyl-L-lysyl-D-alanyl-D-alanine | cytosol | 6.3.5.- | CCASEI_RS05155 and glnA [CCASEI_RS04815] and glnA [CCASEI_RS04850] and glnA [CCASEI_RS05220] | -